One subsystem of target_model_Cluster06_t1pks (kaist-sbml/gem), a genome-scale metabolic model of an organism or community that the file does not name: 8 reactions and 5 genes.

- NADH + progesterone + H+ ⇌ NAD+ + pregnenolone in the cytoplasm. Pregnenolone:NAD+ 3-oxidoreductase, encoded by SAP1_RS07015 or SAP1_RS18250 or SAP1_RS36405 or SAP1_RS06325 or SAP1_RS17460.
- H+ + 11-deoxycortisol + NADH ⇌ 17alpha,21-Dihydroxypregnenolone + NAD+ in the cytoplasm. 11-Deoxycortisol delta5-delat4-isomerase;, encoded by SAP1_RS07015 or SAP1_RS18250 or SAP1_RS36405 or SAP1_RS06325 or SAP1_RS17460.
- H+ + androstenedione + NADH ⇌ NAD+ + dehydroepiandrosterone in the cytoplasm. 3beta-Hydroxyandrost-5-en-17-one:NAD+ 3-oxidoreductase/delta5-delta-4 isomerase, encoded by SAP1_RS07015 or SAP1_RS18250 or SAP1_RS36405 or SAP1_RS06325 or SAP1_RS17460.
- H+ + 11-deoxycorticosterone + NADH ⇌ NAD+ + 21-Hydroxypregnenolone in the cytoplasm. 21-Hydroxypregnenolone:NAD+ 3-oxidoreductase, encoded by SAP1_RS07015 or SAP1_RS18250 or SAP1_RS36405 or SAP1_RS06325 or SAP1_RS17460.
- NADH + H+ + cortisol ⇌ NAD+ + 11beta,17alpha,21-Trihydroxypregnenolone in the cytoplasm. Cortisol delta5-delat4-isomerase;, encoded by SAP1_RS07015 or SAP1_RS18250 or SAP1_RS36405 or SAP1_RS06325 or SAP1_RS17460.
- NADH + testosterone + H+ ⇌ NAD+ + Androstenediol in the cytoplasm. Testosterone delta5-delat4-isomerase;, encoded by SAP1_RS07015 or SAP1_RS18250 or SAP1_RS36405 or SAP1_RS06325 or SAP1_RS17460.
- NADH + H+ + 16alpha-Hydroxyandrost-4-ene-3,17-dione ⇌ NAD+ + 16alpha-Hydroxydehydroepiandrosterone in the cytoplasm. 16alpha-Hydroxyandrost-4-ene-3,17-dione delta5-delat4-isomerase;, encoded by SAP1_RS07015 or SAP1_RS18250 or SAP1_RS36405 or SAP1_RS06325 or SAP1_RS17460.
- NADH + H+ + 17alpha-hydroxyprogesterone ⇌ NAD+ + 17alpha-hydroxypregnenolone in the cytoplasm. 17alpha-Hydroxypregnenolone:NAD+ 3-oxidoreductase, encoded by SAP1_RS07015 or SAP1_RS18250 or SAP1_RS36405 or SAP1_RS06325 or SAP1_RS17460.

Subsystem: Steroid hormone biosynthesis